A KEGG organism pathway
Organism: Aeromonas mytilicola subsp. aquatica (Prokaryotes > Bacteria > other Gammaproteobacteria > Aeromonas)
Genes are placed on KEGG's reference pathway by orthology. The organism may not use every step.
Only part of this genome's gene assignments is listed here.

## Reaction sequence 1 (genes listed for only part of it)
(1) Palmitoyl-CoA => trans-Hexadec-2-enoyl-CoA. Reaction R01279.
(2) trans-Hexadec-2-enoyl-CoA <=> (S)-3-Hydroxyhexadecanoyl-CoA. (S)-3-Hydroxyhexadecanoyl-CoA <=> trans-Hexadec-2-enoyl-CoA + H2O (R04738, EC 4.2.1.17). Catalysed by 3-hydroxyacyl-CoA dehydrogenase / enoyl-CoA hydratase / 3-hydroxybutyryl-CoA epimerase: fadJ (ACFWHB_11300); 3-hydroxyacyl-CoA dehydrogenase / enoyl-CoA hydratase / 3-hydroxybutyryl-CoA epimerase / enoyl-CoA isomerase: fadB (ACFWHB_20880).
(3) (S)-3-Hydroxyhexadecanoyl-CoA <=> 3-Oxopalmitoyl-CoA. (S)-3-Hydroxyhexadecanoyl-CoA + NAD+ <=> 3-Oxopalmitoyl-CoA + NADH + H+ (R04737, EC 1.1.1.35). Catalysed by 3-hydroxyacyl-CoA dehydrogenase / enoyl-CoA hydratase / 3-hydroxybutyryl-CoA epimerase: fadJ; 3-hydroxyacyl-CoA dehydrogenase / enoyl-CoA hydratase / 3-hydroxybutyryl-CoA epimerase / enoyl-CoA isomerase: fadB.
(4) 3-Oxopalmitoyl-CoA <=> Tetradecanoyl-CoA + Acetyl-CoA. Tetradecanoyl-CoA + Acetyl-CoA <=> CoA + 3-Oxopalmitoyl-CoA (R03991, EC 2.3.1.16). Catalysed by acetyl-CoA acyltransferase: fadI (ACFWHB_11305), fadA (ACFWHB_20885).
(5) Tetradecanoyl-CoA => trans-Tetradec-2-enoyl-CoA. Reaction R03990.
(6) trans-Tetradec-2-enoyl-CoA <=> (S)-3-Hydroxytetradecanoyl-CoA. (S)-3-Hydroxytetradecanoyl-CoA <=> trans-Tetradec-2-enoyl-CoA + H2O (R04740, EC 4.2.1.17). Catalysed by 3-hydroxyacyl-CoA dehydrogenase / enoyl-CoA hydratase / 3-hydroxybutyryl-CoA epimerase: fadJ; 3-hydroxyacyl-CoA dehydrogenase / enoyl-CoA hydratase / 3-hydroxybutyryl-CoA epimerase / enoyl-CoA isomerase: fadB.
(7) (S)-3-Hydroxytetradecanoyl-CoA <=> 3-Oxotetradecanoyl-CoA. (S)-3-Hydroxytetradecanoyl-CoA + NAD+ <=> 3-Oxotetradecanoyl-CoA + NADH (R04739, EC 1.1.1.35). Catalysed by 3-hydroxyacyl-CoA dehydrogenase / enoyl-CoA hydratase / 3-hydroxybutyryl-CoA epimerase: fadJ; 3-hydroxyacyl-CoA dehydrogenase / enoyl-CoA hydratase / 3-hydroxybutyryl-CoA epimerase / enoyl-CoA isomerase: fadB.
(8) 3-Oxotetradecanoyl-CoA <=> Lauroyl-CoA + Acetyl-CoA. Lauroyl-CoA + Acetyl-CoA <=> CoA + 3-Oxotetradecanoyl-CoA (R03858, EC 2.3.1.16). Catalysed by acetyl-CoA acyltransferase: fadI, fadA.
(9) Lauroyl-CoA => 2-trans-Dodecenoyl-CoA. Reaction R03857.
(10) 2-trans-Dodecenoyl-CoA <=> (S)-3-Hydroxydodecanoyl-CoA. (S)-3-Hydroxydodecanoyl-CoA <=> 2-trans-Dodecenoyl-CoA + H2O (R04170, EC 4.2.1.17). Catalysed by 3-hydroxyacyl-CoA dehydrogenase / enoyl-CoA hydratase / 3-hydroxybutyryl-CoA epimerase: fadJ; 3-hydroxyacyl-CoA dehydrogenase / enoyl-CoA hydratase / 3-hydroxybutyryl-CoA epimerase / enoyl-CoA isomerase: fadB.
(11) (S)-3-Hydroxydodecanoyl-CoA <=> 3-Oxododecanoyl-CoA. (S)-3-Hydroxydodecanoyl-CoA + NAD+ <=> 3-Oxododecanoyl-CoA + NADH + H+ (R04741, EC 1.1.1.35). Catalysed by 3-hydroxyacyl-CoA dehydrogenase / enoyl-CoA hydratase / 3-hydroxybutyryl-CoA epimerase: fadJ; 3-hydroxyacyl-CoA dehydrogenase / enoyl-CoA hydratase / 3-hydroxybutyryl-CoA epimerase / enoyl-CoA isomerase: fadB.
(12) 3-Oxododecanoyl-CoA <=> Decanoyl-CoA + Acetyl-CoA. Decanoyl-CoA + Acetyl-CoA <=> CoA + 3-Oxododecanoyl-CoA (R04742, EC 2.3.1.16). Catalysed by acetyl-CoA acyltransferase: fadI, fadA.
(13) Decanoyl-CoA => trans-Dec-2-enoyl-CoA. Reaction R04754.
(14) trans-Dec-2-enoyl-CoA <=> (S)-Hydroxydecanoyl-CoA. (S)-Hydroxydecanoyl-CoA <=> trans-Dec-2-enoyl-CoA + H2O (R04744, EC 4.2.1.17). Catalysed by 3-hydroxyacyl-CoA dehydrogenase / enoyl-CoA hydratase / 3-hydroxybutyryl-CoA epimerase: fadJ; 3-hydroxyacyl-CoA dehydrogenase / enoyl-CoA hydratase / 3-hydroxybutyryl-CoA epimerase / enoyl-CoA isomerase: fadB.
(15) (S)-Hydroxydecanoyl-CoA <=> 3-Oxodecanoyl-CoA. Reaction R04743.
(16) 3-Oxodecanoyl-CoA <=> Octanoyl-CoA + Acetyl-CoA. Octanoyl-CoA + Acetyl-CoA <=> CoA + 3-Oxodecanoyl-CoA (R03778, EC 2.3.1.16). Catalysed by acetyl-CoA acyltransferase: fadI, fadA.
(17) Octanoyl-CoA => trans-Oct-2-enoyl-CoA. Reaction R03777.
(18) trans-Oct-2-enoyl-CoA <=> (S)-3-Hydroxyoctanoyl-CoA. (S)-3-Hydroxyoctanoyl-CoA <=> trans-Oct-2-enoyl-CoA + H2O (R04746, EC 4.2.1.17). Catalysed by 3-hydroxyacyl-CoA dehydrogenase / enoyl-CoA hydratase / 3-hydroxybutyryl-CoA epimerase: fadJ; 3-hydroxyacyl-CoA dehydrogenase / enoyl-CoA hydratase / 3-hydroxybutyryl-CoA epimerase / enoyl-CoA isomerase: fadB.
(19) (S)-3-Hydroxyoctanoyl-CoA <=> 3-Oxooctanoyl-CoA. (S)-3-Hydroxyoctanoyl-CoA + NAD+ <=> 3-Oxooctanoyl-CoA + NADH + H+ (R04745, EC 1.1.1.35). Catalysed by 3-hydroxyacyl-CoA dehydrogenase / enoyl-CoA hydratase / 3-hydroxybutyryl-CoA epimerase: fadJ; 3-hydroxyacyl-CoA dehydrogenase / enoyl-CoA hydratase / 3-hydroxybutyryl-CoA epimerase / enoyl-CoA isomerase: fadB.
(20) 3-Oxooctanoyl-CoA <=> Hexanoyl-CoA + Acetyl-CoA. Hexanoyl-CoA + Acetyl-CoA <=> CoA + 3-Oxooctanoyl-CoA (R04747, EC 2.3.1.16). Catalysed by acetyl-CoA acyltransferase: fadI, fadA.
(21) Hexanoyl-CoA => trans-Hex-2-enoyl-CoA. Reaction R04751.
(22) trans-Hex-2-enoyl-CoA <=> (S)-Hydroxyhexanoyl-CoA. (S)-Hydroxyhexanoyl-CoA <=> trans-Hex-2-enoyl-CoA + H2O (R04749, EC 4.2.1.17). Catalysed by 3-hydroxyacyl-CoA dehydrogenase / enoyl-CoA hydratase / 3-hydroxybutyryl-CoA epimerase: fadJ; 3-hydroxyacyl-CoA dehydrogenase / enoyl-CoA hydratase / 3-hydroxybutyryl-CoA epimerase / enoyl-CoA isomerase: fadB.
(23) (S)-Hydroxyhexanoyl-CoA <=> 3-Oxohexanoyl-CoA. (S)-Hydroxyhexanoyl-CoA + NAD+ <=> 3-Oxohexanoyl-CoA + NADH + H+ (R04748, EC 1.1.1.35). Catalysed by 3-hydroxyacyl-CoA dehydrogenase / enoyl-CoA hydratase / 3-hydroxybutyryl-CoA epimerase: fadJ; 3-hydroxyacyl-CoA dehydrogenase / enoyl-CoA hydratase / 3-hydroxybutyryl-CoA epimerase / enoyl-CoA isomerase: fadB.
(24) 3-Oxohexanoyl-CoA <=> Butanoyl-CoA + Acetyl-CoA. Acetyl-CoA + Butanoyl-CoA <=> CoA + 3-Oxohexanoyl-CoA (R01177, EC 2.3.1.16). Catalysed by acetyl-CoA acyltransferase: fadI, fadA.
(25) Butanoyl-CoA <=> Crotonoyl-CoA. Reaction R01175.
(26) Crotonoyl-CoA <=> (S)-3-Hydroxybutanoyl-CoA. (S)-3-Hydroxybutanoyl-CoA <=> Crotonoyl-CoA + H2O (R03026, EC 4.2.1.17). Catalysed by 3-hydroxyacyl-CoA dehydrogenase / enoyl-CoA hydratase / 3-hydroxybutyryl-CoA epimerase: fadJ; 3-hydroxyacyl-CoA dehydrogenase / enoyl-CoA hydratase / 3-hydroxybutyryl-CoA epimerase / enoyl-CoA isomerase: fadB.
(27) (S)-3-Hydroxybutanoyl-CoA <=> Acetoacetyl-CoA. (S)-3-Hydroxybutanoyl-CoA + NAD+ <=> Acetoacetyl-CoA + NADH + H+ (R01975, EC 1.1.1.35). Catalysed by 3-hydroxyacyl-CoA dehydrogenase / enoyl-CoA hydratase / 3-hydroxybutyryl-CoA epimerase: fadJ; 3-hydroxyacyl-CoA dehydrogenase / enoyl-CoA hydratase / 3-hydroxybutyryl-CoA epimerase / enoyl-CoA isomerase: fadB.
(28) Acetoacetyl-CoA <=> Acetyl-CoA. 2 Acetyl-CoA <=> CoA + Acetoacetyl-CoA (R00238, EC 2.3.1.16). Catalysed by acetyl-CoA acyltransferase: fadI, fadA.

## Reaction sequence 2 (genes listed for only part of it)
(1) Acetyl-[acyl-carrier protein] + Malonyl-[acyl-carrier protein] => Acetoacetyl-[acp]. Acetyl-[acyl-carrier protein] + Malonyl-[acyl-carrier protein] <=> Acetoacetyl-[acp] + CO2 + Acyl-carrier protein (R04355, EC 2.3.1.179, 2.3.1.41). Catalysed by 3-oxoacyl-[acyl-carrier-protein] synthase I: fabB (ACFWHB_12555); 3-oxoacyl-[acyl-carrier-protein] synthase II: fabF (ACFWHB_00775), fabF (ACFWHB_10890).
(2) Acetoacetyl-[acp] => (3R)-3-Hydroxybutanoyl-[acyl-carrier protein]. Reaction R04533.
(3) (3R)-3-Hydroxybutanoyl-[acyl-carrier protein] => But-2-enoyl-[acyl-carrier protein]. (3R)-3-Hydroxybutanoyl-[acyl-carrier protein] <=> But-2-enoyl-[acyl-carrier protein] + H2O (R04428, EC 4.2.1.59). Catalysed by 3-hydroxyacyl-[acyl-carrier protein] dehydratase / trans-2-decenoyl-[acyl-carrier protein] isomerase: fabA (ACFWHB_10590).
(4) But-2-enoyl-[acyl-carrier protein] => Butyryl-[acp]. Reaction R04429 or R04430.
(5) Butyryl-[acp] + Malonyl-[acyl-carrier protein] => 3-Oxohexanoyl-[acp]. Butyryl-[acp] + Malonyl-[acyl-carrier protein] <=> 3-Oxohexanoyl-[acp] + CO2 + Acyl-carrier protein (R04952, EC 2.3.1.179, 2.3.1.41). Catalysed by 3-oxoacyl-[acyl-carrier-protein] synthase I: fabB; 3-oxoacyl-[acyl-carrier-protein] synthase II: fabF.
(6) 3-Oxohexanoyl-[acp] => (3R)-3-Hydroxyhexanoyl-[acyl-carrier protein]. Reaction R04953.
(7) (3R)-3-Hydroxyhexanoyl-[acyl-carrier protein] => trans-Hex-2-enoyl-[acp]. (3R)-3-Hydroxyhexanoyl-[acyl-carrier protein] <=> trans-Hex-2-enoyl-[acp] + H2O (R04954, EC 4.2.1.59). Catalysed by 3-hydroxyacyl-[acyl-carrier protein] dehydratase / trans-2-decenoyl-[acyl-carrier protein] isomerase: fabA.
(8) trans-Hex-2-enoyl-[acp] => Hexanoyl-[acp]. Reaction R04955 or R04956.
(9) Hexanoyl-[acp] + Malonyl-[acyl-carrier protein] => 3-Oxooctanoyl-[acp]. Hexanoyl-[acp] + Malonyl-[acyl-carrier protein] <=> 3-Oxooctanoyl-[acp] + CO2 + Acyl-carrier protein (R04957, EC 2.3.1.179, 2.3.1.41). Catalysed by 3-oxoacyl-[acyl-carrier-protein] synthase I: fabB; 3-oxoacyl-[acyl-carrier-protein] synthase II: fabF.
(10) 3-Oxooctanoyl-[acp] => (3R)-3-Hydroxyoctanoyl-[acyl-carrier protein]. Reaction R04536.
(11) (3R)-3-Hydroxyoctanoyl-[acyl-carrier protein] => trans-Oct-2-enoyl-[acp]. (3R)-3-Hydroxyoctanoyl-[acyl-carrier protein] <=> trans-Oct-2-enoyl-[acp] + H2O (R04537, EC 4.2.1.59). Catalysed by 3-hydroxyacyl-[acyl-carrier protein] dehydratase / trans-2-decenoyl-[acyl-carrier protein] isomerase: fabA.
(12) trans-Oct-2-enoyl-[acp] => Octanoyl-[acp]. Reaction R04958 or R04959.
(13) Octanoyl-[acp] + Malonyl-[acyl-carrier protein] => 3-Oxodecanoyl-[acp]. Octanoyl-[acp] + Malonyl-[acyl-carrier protein] <=> 3-Oxodecanoyl-[acp] + CO2 + Acyl-carrier protein (R04960, EC 2.3.1.179, 2.3.1.41). Catalysed by 3-oxoacyl-[acyl-carrier-protein] synthase I: fabB; 3-oxoacyl-[acyl-carrier-protein] synthase II: fabF.
(14) 3-Oxodecanoyl-[acp] => (3R)-3-Hydroxydecanoyl-[acyl-carrier protein]. Reaction R04534.
(15) (3R)-3-Hydroxydecanoyl-[acyl-carrier protein] => trans-Dec-2-enoyl-[acp]. (3R)-3-Hydroxydecanoyl-[acyl-carrier protein] <=> trans-Dec-2-enoyl-[acp] + H2O (R04535, EC 4.2.1.59). Catalysed by 3-hydroxyacyl-[acyl-carrier protein] dehydratase / trans-2-decenoyl-[acyl-carrier protein] isomerase: fabA.
(16) trans-Dec-2-enoyl-[acp] => Decanoyl-[acp]. Reaction R04961 or R04962.
(17) Decanoyl-[acp] + Malonyl-[acyl-carrier protein] => 3-Oxododecanoyl-[acp]. Decanoyl-[acp] + Malonyl-[acyl-carrier protein] <=> 3-Oxododecanoyl-[acp] + CO2 + Acyl-carrier protein (R04963, EC 2.3.1.179, 2.3.1.41). Catalysed by 3-oxoacyl-[acyl-carrier-protein] synthase I: fabB; 3-oxoacyl-[acyl-carrier-protein] synthase II: fabF.
(18) 3-Oxododecanoyl-[acp] => (3R)-3-Hydroxydodecanoyl-[acyl-carrier protein]. Reaction R04964.
(19) (3R)-3-Hydroxydodecanoyl-[acyl-carrier protein] => trans-Dodec-2-enoyl-[acp]. (3R)-3-Hydroxydodecanoyl-[acyl-carrier protein] <=> trans-Dodec-2-enoyl-[acp] + H2O (R04965, EC 4.2.1.59). Catalysed by 3-hydroxyacyl-[acyl-carrier protein] dehydratase / trans-2-decenoyl-[acyl-carrier protein] isomerase: fabA.
(20) trans-Dodec-2-enoyl-[acp] => Dodecanoyl-[acyl-carrier protein]. Reaction R04724 or R04725.
(21) Dodecanoyl-[acyl-carrier protein] + Malonyl-[acyl-carrier protein] => 3-Oxotetradecanoyl-[acp]. Dodecanoyl-[acyl-carrier protein] + Malonyl-[acyl-carrier protein] <=> 3-Oxotetradecanoyl-[acp] + CO2 + Acyl-carrier protein (R04726, EC 2.3.1.179, 2.3.1.41). Catalysed by 3-oxoacyl-[acyl-carrier-protein] synthase I: fabB; 3-oxoacyl-[acyl-carrier-protein] synthase II: fabF.
(22) 3-Oxotetradecanoyl-[acp] => (3R)-3-Hydroxytetradecanoyl-[acyl-carrier protein]. Reaction R04566.
(23) (3R)-3-Hydroxytetradecanoyl-[acyl-carrier protein] => trans-Tetradec-2-enoyl-[acp]. (3R)-3-Hydroxytetradecanoyl-[acyl-carrier protein] <=> trans-Tetradec-2-enoyl-[acp] + H2O (R04568, EC 4.2.1.59). Catalysed by 3-hydroxyacyl-[acyl-carrier protein] dehydratase / trans-2-decenoyl-[acyl-carrier protein] isomerase: fabA.
(24) trans-Tetradec-2-enoyl-[acp] => Tetradecanoyl-[acp]. Reaction R04966 or R04967.
(25) Tetradecanoyl-[acp] + Malonyl-[acyl-carrier protein] => 3-Oxohexadecanoyl-[acp]. Tetradecanoyl-[acp] + Malonyl-[acyl-carrier protein] <=> 3-Oxohexadecanoyl-[acp] + CO2 + Acyl-carrier protein (R04968, EC 2.3.1.179, 2.3.1.41). Catalysed by 3-oxoacyl-[acyl-carrier-protein] synthase I: fabB; 3-oxoacyl-[acyl-carrier-protein] synthase II: fabF.
(26) 3-Oxohexadecanoyl-[acp] => (3R)-3-Hydroxypalmitoyl-[acyl-carrier protein]. Reaction R04543.
(27) (3R)-3-Hydroxypalmitoyl-[acyl-carrier protein] => trans-Hexadec-2-enoyl-[acp]. (3R)-3-Hydroxypalmitoyl-[acyl-carrier protein] <=> trans-Hexadec-2-enoyl-[acp] + H2O (R04544, EC 4.2.1.59). Catalysed by 3-hydroxyacyl-[acyl-carrier protein] dehydratase / trans-2-decenoyl-[acyl-carrier protein] isomerase: fabA.
(28) trans-Hexadec-2-enoyl-[acp] => Hexadecanoyl-[acp]. Reaction R04969 or R04970.

## Further reactions
Acetyl-CoA => Malonyl-CoA. ATP + Acetyl-CoA + HCO3- <=> ADP + Orthophosphate + Malonyl-CoA (R00742, EC 6.4.1.2). Catalysed by acetyl-CoA carboxylase, biotin carboxylase subunit: accC (ACFWHB_16515); acetyl-CoA carboxylase carboxyl transferase subunit beta: accD (ACFWHB_08600); acetyl-CoA carboxylase biotin carboxyl carrier protein: accB (ACFWHB_16510).
Hexadecanoic acid => Palmitoyl-CoA. ATP + Hexadecanoic acid + CoA <=> AMP + Palmitoyl-CoA + Diphosphate (R01280, EC 6.2.1.3). Catalysed by long-chain-fatty-acid---CoA ligase: fadD (ACFWHB_11115).
Hexadecanoyl-[acp] => 3-Oxostearoyl-[acp]. Hexadecanoyl-[acp] + Malonyl-[acyl-carrier protein] <=> 3-Oxostearoyl-[acp] + Acyl-carrier protein + CO2 (R07762, EC 2.3.1.179, 2.3.1.41). Catalysed by 3-oxoacyl-[acyl-carrier-protein] synthase I: fabB; 3-oxoacyl-[acyl-carrier-protein] synthase II: fabF.

Name of this pathway: Fatty acid metabolism - Aeromonas mytilicola subsp. aquatica
KEGG pathway amyq01212
Class: Pathway map

## Modules complete in this genome
beta-Oxidation, acyl-CoA synthesis (M00086)
Fatty acid biosynthesis, elongation (M00083)
beta-Oxidation (M00087)
